Lactobacillus sp. HMSC072E07 (Tjmoutinho/Lactobacillus): Glycerolipid metabolism
Organism: Lactobacillus sp. HMSC072E07
3 reactions and 5 genes.
The model file names no subsystems; reactions are grouped by the subsystem or pathway that their identifiers have in BiGG, VMH, KEGG or MetaCyc, so a group may be only a fragment of its pathway.

- NAD + Glycerol <-> NADH + H+ + Glycerone in the cytosol. glycerol:NAD+ 2-oxidoreductase (EC 1.1.1.6), encoded by 1715100_._3_._peg_._1687 or 1715100_._3_._peg_._1687.
- ATP + Glycerol <-> ADP + H+ + Glycerol-3-phosphate in the cytosol. ATP:glycerol 3-phosphotransferase (EC 2.7.1.30), encoded by 1715100_._3_._peg_._1007 or 1715100_._3_._peg_._1254.
- NAD + Glycerol <-> NADH + H+ + D-Glyceraldehyde in the cytosol. Glycerol:NAD+ oxidoreductase (EC 1.1.1.-, 1.1.1.1, 1.1.1.21), encoded by 1715100_._3_._peg_._1644 or 1715100_._3_._peg_._971.